A KEGG organism pathway
Organism: Beggiatoa leptomitoformis (Prokaryotes > Bacteria > other Gammaproteobacteria > Beggiatoa) (part 1 of 6)
The steps and any description are KEGG's general ones. This genome's genes are matched to them by orthology.

Reaction sequence 1:
1. Acetyl-[acyl-carrier protein] + Malonyl-[acyl-carrier protein] <=> Acetoacetyl-[acp]. Acetyl-[acyl-carrier protein] + Malonyl-[acyl-carrier protein] <=> Acetoacetyl-[acp] + CO2 + Acyl-carrier protein (R04355, EC 2.3.1.179, 2.3.1.41). Catalysed by 3-oxoacyl-[acyl-carrier-protein] synthase I: fabB (AL038_01525); 3-oxoacyl-[acyl-carrier-protein] synthase II: fabF (AL038_15060).
2. Acetoacetyl-[acp] <=> (3R)-3-Hydroxybutanoyl-[acyl-carrier protein]. (3R)-3-Hydroxybutanoyl-[acyl-carrier protein] + NADP+ <=> Acetoacetyl-[acp] + NADPH + H+ (R04533, EC 1.1.1.100). Catalysed by 3-oxoacyl-[acyl-carrier protein] reductase: AL038_02515, fabG (AL038_15050).
3. (3R)-3-Hydroxybutanoyl-[acyl-carrier protein] <=> But-2-enoyl-[acyl-carrier protein]. (3R)-3-Hydroxybutanoyl-[acyl-carrier protein] <=> But-2-enoyl-[acyl-carrier protein] + H2O (R04428, EC 4.2.1.59). Catalysed by 3-hydroxyacyl-[acyl-carrier protein] dehydratase / trans-2-decenoyl-[acyl-carrier protein] isomerase: fabA (AL038_01530); 3-hydroxyacyl-[acyl-carrier-protein] dehydratase: fabZ (AL038_15280).
4. But-2-enoyl-[acyl-carrier protein] <=> Butyryl-[acp]. Butyryl-[acp] + NAD+ <=> But-2-enoyl-[acyl-carrier protein] + NADH + H+ (R04429, EC 1.3.1.9). Catalysed by enoyl-[acyl-carrier protein] reductase I: AL038_09530, fabI (AL038_13010). Alternatively: Butyryl-[acp] + NADP+ <=> But-2-enoyl-[acyl-carrier protein] + NADPH + H+ (R04430, EC 1.3.1.10). Catalysed by enoyl-[acyl-carrier protein] reductase I: AL038_09530, fabI.
5. Butyryl-[acp] + Malonyl-[acyl-carrier protein] <=> 3-Oxohexanoyl-[acp]. Butyryl-[acp] + Malonyl-[acyl-carrier protein] <=> 3-Oxohexanoyl-[acp] + CO2 + Acyl-carrier protein (R04952, EC 2.3.1.179, 2.3.1.41). Catalysed by 3-oxoacyl-[acyl-carrier-protein] synthase I: fabB; 3-oxoacyl-[acyl-carrier-protein] synthase II: fabF.
6. 3-Oxohexanoyl-[acp] <=> (3R)-3-Hydroxyhexanoyl-[acyl-carrier protein]. (3R)-3-Hydroxyhexanoyl-[acyl-carrier protein] + NADP+ <=> 3-Oxohexanoyl-[acp] + NADPH + H+ (R04953, EC 1.1.1.100). Catalysed by 3-oxoacyl-[acyl-carrier protein] reductase: AL038_02515, fabG.
7. (3R)-3-Hydroxyhexanoyl-[acyl-carrier protein] <=> trans-Hex-2-enoyl-[acp]. (3R)-3-Hydroxyhexanoyl-[acyl-carrier protein] <=> trans-Hex-2-enoyl-[acp] + H2O (R04954, EC 4.2.1.59). Catalysed by 3-hydroxyacyl-[acyl-carrier protein] dehydratase / trans-2-decenoyl-[acyl-carrier protein] isomerase: fabA; 3-hydroxyacyl-[acyl-carrier-protein] dehydratase: fabZ.
8. trans-Hex-2-enoyl-[acp] <=> Hexanoyl-[acp]. Hexanoyl-[acp] + NAD+ <=> trans-Hex-2-enoyl-[acp] + NADH + H+ (R04955, EC 1.3.1.9). Catalysed by enoyl-[acyl-carrier protein] reductase I: AL038_09530, fabI. Alternatively: Hexanoyl-[acp] + NADP+ <=> trans-Hex-2-enoyl-[acp] + NADPH + H+ (R04956, EC 1.3.1.10). Catalysed by enoyl-[acyl-carrier protein] reductase I: AL038_09530, fabI.
9. Hexanoyl-[acp] + Malonyl-[acyl-carrier protein] <=> 3-Oxooctanoyl-[acp]. Hexanoyl-[acp] + Malonyl-[acyl-carrier protein] <=> 3-Oxooctanoyl-[acp] + CO2 + Acyl-carrier protein (R04957, EC 2.3.1.179, 2.3.1.41). Catalysed by 3-oxoacyl-[acyl-carrier-protein] synthase I: fabB; 3-oxoacyl-[acyl-carrier-protein] synthase II: fabF.
10. 3-Oxooctanoyl-[acp] <=> (3R)-3-Hydroxyoctanoyl-[acyl-carrier protein]. (3R)-3-Hydroxyoctanoyl-[acyl-carrier protein] + NADP+ <=> 3-Oxooctanoyl-[acp] + NADPH + H+ (R04536, EC 1.1.1.100). Catalysed by 3-oxoacyl-[acyl-carrier protein] reductase: AL038_02515, fabG.
11. (3R)-3-Hydroxyoctanoyl-[acyl-carrier protein] <=> trans-Oct-2-enoyl-[acp]. (3R)-3-Hydroxyoctanoyl-[acyl-carrier protein] <=> trans-Oct-2-enoyl-[acp] + H2O (R04537, EC 4.2.1.59). Catalysed by 3-hydroxyacyl-[acyl-carrier protein] dehydratase / trans-2-decenoyl-[acyl-carrier protein] isomerase: fabA; 3-hydroxyacyl-[acyl-carrier-protein] dehydratase: fabZ.
12. trans-Oct-2-enoyl-[acp] <=> Octanoyl-[acp]. Octanoyl-[acp] + NAD+ <=> trans-Oct-2-enoyl-[acp] + NADH + H+ (R04958, EC 1.3.1.9). Catalysed by enoyl-[acyl-carrier protein] reductase I: AL038_09530, fabI. Alternatively: Octanoyl-[acp] + NADP+ <=> trans-Oct-2-enoyl-[acp] + NADPH + H+ (R04959, EC 1.3.1.10). Catalysed by enoyl-[acyl-carrier protein] reductase I: AL038_09530, fabI.
13. Octanoyl-[acp] + Malonyl-[acyl-carrier protein] <=> 3-Oxodecanoyl-[acp]. Octanoyl-[acp] + Malonyl-[acyl-carrier protein] <=> 3-Oxodecanoyl-[acp] + CO2 + Acyl-carrier protein (R04960, EC 2.3.1.179, 2.3.1.41). Catalysed by 3-oxoacyl-[acyl-carrier-protein] synthase I: fabB; 3-oxoacyl-[acyl-carrier-protein] synthase II: fabF.
14. 3-Oxodecanoyl-[acp] <=> (3R)-3-Hydroxydecanoyl-[acyl-carrier protein]. (3R)-3-Hydroxydecanoyl-[acyl-carrier protein] + NADP+ <=> 3-Oxodecanoyl-[acp] + NADPH (R04534, EC 1.1.1.100). Catalysed by 3-oxoacyl-[acyl-carrier protein] reductase: AL038_02515, fabG.
15. (3R)-3-Hydroxydecanoyl-[acyl-carrier protein] <=> trans-Dec-2-enoyl-[acp]. (3R)-3-Hydroxydecanoyl-[acyl-carrier protein] <=> trans-Dec-2-enoyl-[acp] + H2O (R04535, EC 4.2.1.59). Catalysed by 3-hydroxyacyl-[acyl-carrier protein] dehydratase / trans-2-decenoyl-[acyl-carrier protein] isomerase: fabA; 3-hydroxyacyl-[acyl-carrier-protein] dehydratase: fabZ.
16. trans-Dec-2-enoyl-[acp] <=> Decanoyl-[acp]. Decanoyl-[acp] + NAD+ <=> trans-Dec-2-enoyl-[acp] + NADH + H+ (R04961, EC 1.3.1.9). Catalysed by enoyl-[acyl-carrier protein] reductase I: AL038_09530, fabI. Alternatively: Decanoyl-[acp] + NADP+ <=> trans-Dec-2-enoyl-[acp] + NADPH + H+ (R04962, EC 1.3.1.10). Catalysed by enoyl-[acyl-carrier protein] reductase I: AL038_09530, fabI.
17. Decanoyl-[acp] + Malonyl-[acyl-carrier protein] <=> 3-Oxododecanoyl-[acp]. Decanoyl-[acp] + Malonyl-[acyl-carrier protein] <=> 3-Oxododecanoyl-[acp] + CO2 + Acyl-carrier protein (R04963, EC 2.3.1.179, 2.3.1.41). Catalysed by 3-oxoacyl-[acyl-carrier-protein] synthase I: fabB; 3-oxoacyl-[acyl-carrier-protein] synthase II: fabF.
18. 3-Oxododecanoyl-[acp] <=> (3R)-3-Hydroxydodecanoyl-[acyl-carrier protein]. (3R)-3-Hydroxydodecanoyl-[acyl-carrier protein] + NADP+ <=> 3-Oxododecanoyl-[acp] + NADPH + H+ (R04964, EC 1.1.1.100). Catalysed by 3-oxoacyl-[acyl-carrier protein] reductase: AL038_02515, fabG.
19. (3R)-3-Hydroxydodecanoyl-[acyl-carrier protein] <=> trans-Dodec-2-enoyl-[acp]. (3R)-3-Hydroxydodecanoyl-[acyl-carrier protein] <=> trans-Dodec-2-enoyl-[acp] + H2O (R04965, EC 4.2.1.59). Catalysed by 3-hydroxyacyl-[acyl-carrier protein] dehydratase / trans-2-decenoyl-[acyl-carrier protein] isomerase: fabA; 3-hydroxyacyl-[acyl-carrier-protein] dehydratase: fabZ.
20. trans-Dodec-2-enoyl-[acp] <=> Dodecanoyl-[acyl-carrier protein]. Dodecanoyl-[acyl-carrier protein] + NAD+ <=> trans-Dodec-2-enoyl-[acp] + NADH + H+ (R04724, EC 1.3.1.9). Catalysed by enoyl-[acyl-carrier protein] reductase I: AL038_09530, fabI. Alternatively: Dodecanoyl-[acyl-carrier protein] + NADP+ <=> trans-Dodec-2-enoyl-[acp] + NADPH + H+ (R04725, EC 1.3.1.10). Catalysed by enoyl-[acyl-carrier protein] reductase I: AL038_09530, fabI.
21. Dodecanoyl-[acyl-carrier protein] + Malonyl-[acyl-carrier protein] <=> 3-Oxotetradecanoyl-[acp]. Dodecanoyl-[acyl-carrier protein] + Malonyl-[acyl-carrier protein] <=> 3-Oxotetradecanoyl-[acp] + CO2 + Acyl-carrier protein (R04726, EC 2.3.1.179, 2.3.1.41). Catalysed by 3-oxoacyl-[acyl-carrier-protein] synthase I: fabB; 3-oxoacyl-[acyl-carrier-protein] synthase II: fabF.
22. 3-Oxotetradecanoyl-[acp] <=> (3R)-3-Hydroxytetradecanoyl-[acyl-carrier protein]. (3R)-3-Hydroxytetradecanoyl-[acyl-carrier protein] + NADP+ <=> 3-Oxotetradecanoyl-[acp] + NADPH + H+ (R04566, EC 1.1.1.100). Catalysed by 3-oxoacyl-[acyl-carrier protein] reductase: AL038_02515, fabG.
23. (3R)-3-Hydroxytetradecanoyl-[acyl-carrier protein] <=> trans-Tetradec-2-enoyl-[acp]. (3R)-3-Hydroxytetradecanoyl-[acyl-carrier protein] <=> trans-Tetradec-2-enoyl-[acp] + H2O (R04568, EC 4.2.1.59). Catalysed by 3-hydroxyacyl-[acyl-carrier protein] dehydratase / trans-2-decenoyl-[acyl-carrier protein] isomerase: fabA; 3-hydroxyacyl-[acyl-carrier-protein] dehydratase: fabZ.
24. trans-Tetradec-2-enoyl-[acp] <=> Tetradecanoyl-[acp]. Tetradecanoyl-[acp] + NAD+ <=> trans-Tetradec-2-enoyl-[acp] + NADH + H+ (R04966, EC 1.3.1.9). Catalysed by enoyl-[acyl-carrier protein] reductase I: AL038_09530, fabI. Alternatively: Tetradecanoyl-[acp] + NADP+ <=> trans-Tetradec-2-enoyl-[acp] + NADPH + H+ (R04967, EC 1.3.1.10). Catalysed by enoyl-[acyl-carrier protein] reductase I: AL038_09530, fabI.
25. Tetradecanoyl-[acp] + Malonyl-[acyl-carrier protein] <=> 3-Oxohexadecanoyl-[acp]. Tetradecanoyl-[acp] + Malonyl-[acyl-carrier protein] <=> 3-Oxohexadecanoyl-[acp] + CO2 + Acyl-carrier protein (R04968, EC 2.3.1.179, 2.3.1.41). Catalysed by 3-oxoacyl-[acyl-carrier-protein] synthase I: fabB; 3-oxoacyl-[acyl-carrier-protein] synthase II: fabF.
26. 3-Oxohexadecanoyl-[acp] <=> (3R)-3-Hydroxypalmitoyl-[acyl-carrier protein]. (3R)-3-Hydroxypalmitoyl-[acyl-carrier protein] + NADP+ <=> 3-Oxohexadecanoyl-[acp] + NADPH + H+ (R04543, EC 1.1.1.100). Catalysed by 3-oxoacyl-[acyl-carrier protein] reductase: AL038_02515, fabG.
27. (3R)-3-Hydroxypalmitoyl-[acyl-carrier protein] <=> trans-Hexadec-2-enoyl-[acp]. (3R)-3-Hydroxypalmitoyl-[acyl-carrier protein] <=> trans-Hexadec-2-enoyl-[acp] + H2O (R04544, EC 4.2.1.59). Catalysed by 3-hydroxyacyl-[acyl-carrier protein] dehydratase / trans-2-decenoyl-[acyl-carrier protein] isomerase: fabA; 3-hydroxyacyl-[acyl-carrier-protein] dehydratase: fabZ.
28. trans-Hexadec-2-enoyl-[acp] <=> Hexadecanoyl-[acp]. Hexadecanoyl-[acp] + NAD+ <=> trans-Hexadec-2-enoyl-[acp] + NADH + H+ (R04969, EC 1.3.1.9). Catalysed by enoyl-[acyl-carrier protein] reductase I: AL038_09530, fabI. Alternatively: Hexadecanoyl-[acp] + NADP+ <=> trans-Hexadec-2-enoyl-[acp] + NADPH + H+ (R04970, EC 1.3.1.10). Catalysed by enoyl-[acyl-carrier protein] reductase I: AL038_09530, fabI.

Reaction sequence 2:
1. Catechol <=> 2-Hydroxymuconate semialdehyde. Catechol + Oxygen <=> 2-Hydroxymuconate semialdehyde (R00816, EC 1.13.11.2). Catalysed by catechol 2,3-dioxygenase: AL038_01315.
2. 2-Hydroxymuconate semialdehyde <=> 2-Hydroxymuconate. 2-Hydroxymuconate semialdehyde + NAD+ + H2O <=> 2-Hydroxymuconate + NADH + H+ (R02762, EC 1.2.1.85). Catalysed by aminomuconate-semialdehyde/2-hydroxymuconate-6-semialdehyde dehydrogenase: AL038_01305.
3. 2-Hydroxymuconate <=> gamma-Oxalocrotonate (R03966, EC 5.3.2.6). Catalysed by 4-oxalocrotonate tautomerase: AL038_01280.
4. gamma-Oxalocrotonate <=> 2-Hydroxy-2,4-pentadienoate. gamma-Oxalocrotonate <=> 2-Hydroxy-2,4-pentadienoate + CO2 (R02602, EC 4.1.1.77). Catalysed by 2-oxo-3-hexenedioate decarboxylase: dmpH (AL038_01285).
5. 2-Hydroxy-2,4-pentadienoate <=> 4-Hydroxy-2-oxopentanoate. 2-Hydroxy-2,4-pentadienoate + H2O <=> 4-Hydroxy-2-oxopentanoate (R02601, EC 4.2.1.80). Catalysed by 2-oxopent-4-enoate/cis-2-oxohex-4-enoate hydratase: dmpE (AL038_01300).
6. 4-Hydroxy-2-oxopentanoate <=> Pyruvate + Acetaldehyde. Acetaldehyde + Pyruvate <=> 4-Hydroxy-2-oxopentanoate (R00750, EC 4.1.3.39). Catalysed by 4-hydroxy-2-oxovalerate/4-hydroxy-2-oxohexanoate aldolase: dmpG (AL038_01290).
7. Acetaldehyde <=> Acetyl-CoA. Acetaldehyde + CoA + NAD+ <=> Acetyl-CoA + NADH + H+ (R00228, EC 1.2.1.10). Catalysed by acetaldehyde/propanal dehydrogenase: AL038_01295.
8. New starting compound: 4-Methylcatechol <=> 2-Hydroxy-5-methyl-cis,cis-muconic semialdehyde. 4-Methylcatechol + Oxygen <=> 2-Hydroxy-5-methyl-cis,cis-muconic semialdehyde (R05295, EC 1.13.11.2). Catalysed by catechol 2,3-dioxygenase: AL038_01315.
9. 2-Hydroxy-5-methyl-cis,cis-muconic semialdehyde <=> 2-Hydroxy-5-methyl-cis,cis-muconate. 2-Hydroxy-5-methyl-cis,cis-muconic semialdehyde + NAD+ + H2O <=> 2-Hydroxy-5-methyl-cis,cis-muconate + NADH + H+ (R05353, EC 1.2.1.85). Catalysed by aminomuconate-semialdehyde/2-hydroxymuconate-6-semialdehyde dehydrogenase: AL038_01305.
10. 2-Hydroxy-5-methyl-cis,cis-muconate <=> 2-Oxo-5-methyl-cis-muconate (R05389, EC 5.3.2.6). Catalysed by 4-oxalocrotonate tautomerase: AL038_01280.
11. 2-Oxo-5-methyl-cis-muconate <=> 2-Hydroxy-cis-hex-2,4-dienoate. 2-Oxo-5-methyl-cis-muconate <=> 2-Hydroxy-cis-hex-2,4-dienoate + CO2 (R05374, EC 4.1.1.77). Catalysed by 2-oxo-3-hexenedioate decarboxylase: dmpH.
12. 2-Hydroxy-cis-hex-2,4-dienoate <=> 4-Hydroxy-2-oxohexanoic acid. 2-Hydroxy-cis-hex-2,4-dienoate + H2O <=> 4-Hydroxy-2-oxohexanoic acid (R05864, EC 4.2.1.132). Catalysed by 2-oxopent-4-enoate/cis-2-oxohex-4-enoate hydratase: dmpE.
13. 4-Hydroxy-2-oxohexanoic acid <=> Pyruvate + Propanal. Propanal + Pyruvate <=> 4-Hydroxy-2-oxohexanoic acid (R05298, EC 4.1.3.43). Catalysed by 4-hydroxy-2-oxovalerate/4-hydroxy-2-oxohexanoate aldolase: dmpG.
14. Propanal <=> Propanoyl-CoA. Propanal + NAD+ + CoA <=> Propanoyl-CoA + NADH + H+ (R09097, EC 1.2.1.87). Catalysed by acetaldehyde/propanal dehydrogenase: AL038_01295.

Reaction sequence 3 (genes listed for only part of it):
1. GTP <=> Formamidopyrimidine nucleoside triphosphate. GTP + H2O <=> Formamidopyrimidine nucleoside triphosphate (R00428, EC 3.5.4.16). Catalysed by GTP cyclohydrolase IA: folE (AL038_08160); GTP cyclohydrolase IB: AL038_03935.
2. Formamidopyrimidine nucleoside triphosphate <=> 2,5-Diaminopyrimidine nucleoside triphosphate. Formamidopyrimidine nucleoside triphosphate + H2O <=> 2,5-Diaminopyrimidine nucleoside triphosphate + Formate (R05046, EC 3.5.4.16). Catalysed by GTP cyclohydrolase IA: folE; GTP cyclohydrolase IB: AL038_03935.
3. 2,5-Diaminopyrimidine nucleoside triphosphate <=> 2,5-Diamino-6-(5'-triphosphoryl-3',4'-trihydroxy-2'-oxopentyl)-amino-4-oxopyrimidine (R05048, EC 3.5.4.16). Catalysed by GTP cyclohydrolase IA: folE; GTP cyclohydrolase IB: AL038_03935.
4. 2,5-Diamino-6-(5'-triphosphoryl-3',4'-trihydroxy-2'-oxopentyl)-amino-4-oxopyrimidine <=> 7,8-Dihydroneopterin 3'-triphosphate. 7,8-Dihydroneopterin 3'-triphosphate + H2O <=> 2,5-Diamino-6-(5'-triphosphoryl-3',4'-trihydroxy-2'-oxopentyl)-amino-4-oxopyrimidine (R04639, EC 3.5.4.16). Catalysed by GTP cyclohydrolase IA: folE; GTP cyclohydrolase IB: AL038_03935.
5. 7,8-Dihydroneopterin 3'-triphosphate <=> Dihydroneopterin phosphate. 7,8-Dihydroneopterin 3'-triphosphate + H2O <=> Dihydroneopterin phosphate + Diphosphate (R04638, EC 3.6.1.67). Catalysed by dihydroneopterin triphosphate diphosphatase: nudB (AL038_11335).
6. Dihydroneopterin phosphate <=> 7,8-Dihydroneopterin. Reaction R04621. No gene is listed for this step.
- Alternative to steps 5-6: 7,8-Dihydroneopterin 3'-triphosphate <=> 7,8-Dihydroneopterin. 7,8-Dihydroneopterin 3'-triphosphate + 3 H2O <=> 7,8-Dihydroneopterin + 3 Orthophosphate (R04620, EC 3.1.3.1). Catalysed by alkaline phosphatase D: AL038_13340.
7. 7,8-Dihydroneopterin <=> 6-(Hydroxymethyl)-7,8-dihydropterin. 7,8-Dihydroneopterin <=> Glycolaldehyde + 6-(Hydroxymethyl)-7,8-dihydropterin (R03504, EC 4.1.2.25). Catalysed by 7,8-dihydroneopterin aldolase/epimerase/oxygenase: folB (AL038_04830), folB (AL038_15180).
8. 6-(Hydroxymethyl)-7,8-dihydropterin <=> 6-Hydroxymethyl-7,8-dihydropterin diphosphate. ATP + 6-(Hydroxymethyl)-7,8-dihydropterin <=> AMP + 6-Hydroxymethyl-7,8-dihydropterin diphosphate (R03503, EC 2.7.6.3). Catalysed by 2-amino-4-hydroxy-6-hydroxymethyldihydropteridine diphosphokinase: folK (AL038_09010), folK (AL038_15185).
9. From the product of step 7: 6-(Hydroxymethyl)-7,8-dihydropterin <=> Dihydropteroate. 6-(Hydroxymethyl)-7,8-dihydropterin + 4-Aminobenzoate <=> Dihydropteroate + H2O (R03066, EC 2.5.1.15). Catalysed by dihydropteroate synthase: folP (AL038_13460).
10. From the product of step 8: 6-Hydroxymethyl-7,8-dihydropterin diphosphate <=> Dihydropteroate. 6-Hydroxymethyl-7,8-dihydropterin diphosphate + 4-Aminobenzoate <=> Diphosphate + Dihydropteroate (R03067, EC 2.5.1.15). Catalysed by dihydropteroate synthase: folP.
11. Dihydropteroate <=> Dihydrofolate. ATP + Dihydropteroate + L-Glutamate <=> ADP + Orthophosphate + Dihydrofolate (R02237, EC 6.3.2.12, 6.3.2.17). Catalysed by dihydrofolate synthase / folylpolyglutamate synthase: folC (AL038_04835).
12. Dihydrofolate <=> Tetrahydrofolate. Tetrahydrofolate + NAD+ <=> Dihydrofolate + NADH + H+ (R00936, EC 1.5.1.3). Catalysed by dihydrofolate reductase: folA (AL038_12220). Alternatively: Tetrahydrofolate + NADP+ <=> Dihydrofolate + NADPH + H+ (R00939, EC 1.5.1.3). Catalysed by dihydrofolate reductase: folA.

Reaction sequence 4:
1. 5-Phospho-alpha-D-ribose 1-diphosphate + L-Glutamine <=> 5-Phosphoribosylamine. 5-Phosphoribosylamine + Diphosphate + L-Glutamate <=> L-Glutamine + 5-Phospho-alpha-D-ribose 1-diphosphate + H2O (R01072, EC 2.4.2.14). Catalysed by amidophosphoribosyltransferase: purF (AL038_11180).
2. 5-Phosphoribosylamine <=> 5'-Phosphoribosylglycinamide. ATP + 5-Phosphoribosylamine + Glycine <=> ADP + Orthophosphate + 5'-Phosphoribosylglycinamide (R04144, EC 6.3.4.13). Catalysed by phosphoribosylamine---glycine ligase: purD (AL038_05885).
3. 5'-Phosphoribosylglycinamide <=> 5'-Phosphoribosyl-N-formylglycinamide. 10-Formyltetrahydrofolate + 5'-Phosphoribosylglycinamide <=> Tetrahydrofolate + 5'-Phosphoribosyl-N-formylglycinamide (R04325, EC 2.1.2.2). Catalysed by phosphoribosylglycinamide formyltransferase 1: purN (AL038_08155). Alternatively: Formate + ATP + 5'-Phosphoribosylglycinamide <=> ADP + Orthophosphate + 5'-Phosphoribosyl-N-formylglycinamide (R06974, EC 6.3.1.21). Catalysed by phosphoribosylglycinamide formyltransferase 2: purT (AL038_06170).
4. 5'-Phosphoribosyl-N-formylglycinamide <=> 2-(Formamido)-N1-(5'-phosphoribosyl)acetamidine. ATP + 5'-Phosphoribosyl-N-formylglycinamide + L-Glutamine + H2O <=> ADP + Orthophosphate + 2-(Formamido)-N1-(5'-phosphoribosyl)acetamidine + L-Glutamate (R04463, EC 6.3.5.3). Catalysed by phosphoribosylformylglycinamidine synthase: purL (AL038_11745).
5. 2-(Formamido)-N1-(5'-phosphoribosyl)acetamidine <=> Aminoimidazole ribotide. ATP + 2-(Formamido)-N1-(5'-phosphoribosyl)acetamidine <=> ADP + Orthophosphate + Aminoimidazole ribotide (R04208, EC 6.3.3.1). Catalysed by phosphoribosylformylglycinamidine cyclo-ligase: purM (AL038_08150).
6. Aminoimidazole ribotide <=> 5-Carboxyamino-1-(5-phospho-D-ribosyl)imidazole. ATP + Aminoimidazole ribotide + HCO3- <=> ADP + Orthophosphate + 5-Carboxyamino-1-(5-phospho-D-ribosyl)imidazole (R07404, EC 6.3.4.18). Catalysed by 5-(carboxyamino)imidazole ribonucleotide synthase: AL038_00645.
7. 5-Carboxyamino-1-(5-phospho-D-ribosyl)imidazole <=> 1-(5-Phospho-D-ribosyl)-5-amino-4-imidazolecarboxylate (R07405, EC 5.4.99.18). Catalysed by 5-(carboxyamino)imidazole ribonucleotide mutase: purE (AL038_00640).
8. 1-(5-Phospho-D-ribosyl)-5-amino-4-imidazolecarboxylate <=> 1-(5'-Phosphoribosyl)-5-amino-4-(N-succinocarboxamide)-imidazole. ATP + 1-(5-Phospho-D-ribosyl)-5-amino-4-imidazolecarboxylate + L-Aspartate <=> ADP + Orthophosphate + 1-(5'-Phosphoribosyl)-5-amino-4-(N-succinocarboxamide)-imidazole (R04591, EC 6.3.2.6). Catalysed by phosphoribosylaminoimidazole-succinocarboxamide synthase: AL038_00510.
9. 1-(5'-Phosphoribosyl)-5-amino-4-(N-succinocarboxamide)-imidazole <=> 1-(5'-Phosphoribosyl)-5-amino-4-imidazolecarboxamide. 1-(5'-Phosphoribosyl)-5-amino-4-(N-succinocarboxamide)-imidazole <=> Fumarate + 1-(5'-Phosphoribosyl)-5-amino-4-imidazolecarboxamide (R04559, EC 4.3.2.2). Catalysed by adenylosuccinate lyase: purB (AL038_08890).
10. 1-(5'-Phosphoribosyl)-5-amino-4-imidazolecarboxamide <=> 1-(5'-Phosphoribosyl)-5-formamido-4-imidazolecarboxamide. 10-Formyltetrahydrofolate + 1-(5'-Phosphoribosyl)-5-amino-4-imidazolecarboxamide <=> Tetrahydrofolate + 1-(5'-Phosphoribosyl)-5-formamido-4-imidazolecarboxamide (R04560, EC 2.1.2.3). Catalysed by phosphoribosylaminoimidazolecarboxamide formyltransferase / IMP cyclohydrolase: purH (AL038_05890).
11. 1-(5'-Phosphoribosyl)-5-formamido-4-imidazolecarboxamide <=> IMP. IMP + H2O <=> 1-(5'-Phosphoribosyl)-5-formamido-4-imidazolecarboxamide (R01127, EC 3.5.4.10). Catalysed by phosphoribosylaminoimidazolecarboxamide formyltransferase / IMP cyclohydrolase: purH.

Reaction sequence 5:
1. Acetyl-CoA + Oxaloacetate <=> Citrate. Citrate + CoA <=> Acetyl-CoA + H2O + Oxaloacetate (R00351, EC 2.3.3.1, 2.3.3.5). Catalysed by citrate synthase: AL038_13740; 2-methylcitrate synthase: prpC (AL038_18035).
2. Citrate <=> Isocitrate. Citrate <=> cis-Aconitate + H2O (R01325, EC 4.2.1.3). Catalysed by aconitate hydratase 2 / 2-methylisocitrate dehydratase: acnB (AL038_04950). Then: Isocitrate <=> cis-Aconitate + H2O (R01900, EC 4.2.1.3). Catalysed by aconitate hydratase 2 / 2-methylisocitrate dehydratase: acnB. Alternatively: Citrate <=> Isocitrate (R01324, EC 4.2.1.3). Catalysed by aconitate hydratase 2 / 2-methylisocitrate dehydratase: acnB.
3. Isocitrate <=> 2-Oxoglutarate. Isocitrate + NADP+ <=> Oxalosuccinate + NADPH + H+ (R01899, EC 1.1.1.42). Catalysed by isocitrate dehydrogenase: icd (AL038_06875). Then: Oxalosuccinate <=> 2-Oxoglutarate + CO2 (R00268, EC 1.1.1.42). Catalysed by isocitrate dehydrogenase: icd. Alternatively: Isocitrate + NADP+ <=> 2-Oxoglutarate + CO2 + NADPH + H+ (R00267, EC 1.1.1.42). Catalysed by isocitrate dehydrogenase: icd.
4. 2-Oxoglutarate + Enzyme N6-(lipoyl)lysine => [Dihydrolipoyllysine-residue succinyltransferase] S-succinyldihydrolipoyllysine. 2-Oxoglutarate + Thiamin diphosphate <=> 3-Carboxy-1-hydroxypropyl-ThPP + CO2 (R00621, EC 1.2.4.2). Catalysed by 2-oxoglutarate dehydrogenase E1 component: AL038_03320. Then: 3-Carboxy-1-hydroxypropyl-ThPP + Enzyme N6-(lipoyl)lysine <=> [Dihydrolipoyllysine-residue succinyltransferase] S-succinyldihydrolipoyllysine + Thiamin diphosphate (R03316, EC 1.2.4.2). Catalysed by 2-oxoglutarate dehydrogenase E1 component: AL038_03320. Alternatively: 2-Oxoglutarate + Enzyme N6-(lipoyl)lysine <=> [Dihydrolipoyllysine-residue succinyltransferase] S-succinyldihydrolipoyllysine + CO2 (R01700, EC 1.2.4.2). Catalysed by 2-oxoglutarate dehydrogenase E1 component: AL038_03320.
5. [Dihydrolipoyllysine-residue succinyltransferase] S-succinyldihydrolipoyllysine => Succinyl-CoA + Enzyme N6-(dihydrolipoyl)lysine. Succinyl-CoA + Enzyme N6-(dihydrolipoyl)lysine <=> CoA + [Dihydrolipoyllysine-residue succinyltransferase] S-succinyldihydrolipoyllysine (R02570, EC 2.3.1.61). Catalysed by 2-oxoglutarate dehydrogenase E2 component (dihydrolipoamide succinyltransferase): odhB (AL038_03315).
6. Enzyme N6-(dihydrolipoyl)lysine <=> Enzyme N6-(lipoyl)lysine. Enzyme N6-(dihydrolipoyl)lysine + NAD+ <=> Enzyme N6-(lipoyl)lysine + NADH + H+ (R07618, EC 1.8.1.4). Catalysed by dihydrolipoyl dehydrogenase: lpdA (AL038_03310), lpdA (AL038_03490).
7. Succinyl-CoA <=> Succinate. ATP + Succinate + CoA <=> ADP + Orthophosphate + Succinyl-CoA (R00405, EC 6.2.1.5). Catalysed by succinyl-CoA synthetase alpha subunit: sucD (AL038_16370); succinyl-CoA synthetase beta subunit: sucC (AL038_16365).
8. Succinate <=> Fumarate. Quinone + Succinate <=> Hydroquinone + Fumarate (R02164, EC 1.3.5.1). Catalysed by succinate dehydrogenase flavoprotein subunit: AL038_05500; succinate dehydrogenase iron-sulfur subunit: sdhB (AL038_05495); succinate dehydrogenase cytochrome b subunit: sdhC (AL038_05510); succinate dehydrogenase membrane anchor subunit: sdhD (AL038_05505).
9. Fumarate <=> (S)-Malate. (S)-Malate <=> Fumarate + H2O (R01082, EC 4.2.1.2). Catalysed by fumarate hydratase, class I: AL038_09700.
10. (S)-Malate <=> Oxaloacetate. (S)-Malate + NAD+ <=> Oxaloacetate + NADH + H+ (R00342, EC 1.1.1.37). Catalysed by malate dehydrogenase: AL038_03325.

Reaction sequence 6:
1. Pyruvate <=> (S)-2-Acetolactate. (S)-2-Acetolactate + CO2 <=> 2 Pyruvate (R00226, EC 2.2.1.6). Catalysed by acetolactate synthase I/II/III large subunit: AL038_07245, AL038_14910; acetolactate synthase I/III small subunit: ilvN (AL038_14915).
2. (S)-2-Acetolactate <=> 3-Hydroxy-3-methyl-2-oxobutanoic acid (R05071, EC 1.1.1.86). Catalysed by ketol-acid reductoisomerase: ilvC (AL038_14920).
3. 3-Hydroxy-3-methyl-2-oxobutanoic acid => (R)-2,3-Dihydroxy-3-methylbutanoate. (R)-2,3-Dihydroxy-3-methylbutanoate + NADP+ <=> 3-Hydroxy-3-methyl-2-oxobutanoic acid + NADPH + H+ (R04440, EC 1.1.1.86). Catalysed by ketol-acid reductoisomerase: ilvC.
- Alternative to steps 2-3: (S)-2-Acetolactate => (R)-2,3-Dihydroxy-3-methylbutanoate. (R)-2,3-Dihydroxy-3-methylbutanoate + NADP+ <=> (S)-2-Acetolactate + NADPH + H+ (R04439, EC 1.1.1.86). Catalysed by ketol-acid reductoisomerase: ilvC.
4. (R)-2,3-Dihydroxy-3-methylbutanoate <=> 3-Methyl-2-oxobutanoic acid. (R)-2,3-Dihydroxy-3-methylbutanoate <=> 3-Methyl-2-oxobutanoic acid + H2O (R04441, EC 4.2.1.9). Catalysed by dihydroxy-acid dehydratase: ilvD (AL038_00475).
5. 3-Methyl-2-oxobutanoic acid <=> L-Valine. L-Valine + 2-Oxoglutarate <=> 3-Methyl-2-oxobutanoic acid + L-Glutamate (R01214, EC 2.6.1.42). Catalysed by branched-chain amino acid aminotransferase: AL038_01065.
6. New starting compound: 2-Oxobutanoate <=> (S)-2-Aceto-2-hydroxybutanoate. Pyruvate + 2-Oxobutanoate <=> (S)-2-Aceto-2-hydroxybutanoate + CO2 (R08648, EC 2.2.1.6). Catalysed by acetolactate synthase I/II/III large subunit: AL038_07245, AL038_14910; acetolactate synthase I/III small subunit: ilvN.
7. (S)-2-Aceto-2-hydroxybutanoate <=> (R)-3-Hydroxy-3-methyl-2-oxopentanoate (R05069, EC 1.1.1.86). Catalysed by ketol-acid reductoisomerase: ilvC.
8. (R)-3-Hydroxy-3-methyl-2-oxopentanoate => (R)-2,3-Dihydroxy-3-methylpentanoate. (R)-2,3-Dihydroxy-3-methylpentanoate + NADP+ <=> (R)-3-Hydroxy-3-methyl-2-oxopentanoate + NADPH + H+ (R05068, EC 1.1.1.86). Catalysed by ketol-acid reductoisomerase: ilvC.
9. (R)-2,3-Dihydroxy-3-methylpentanoate <=> (S)-3-Methyl-2-oxopentanoic acid. (R)-2,3-Dihydroxy-3-methylpentanoate <=> (S)-3-Methyl-2-oxopentanoic acid + H2O (R05070, EC 4.2.1.9). Catalysed by dihydroxy-acid dehydratase: ilvD.
10. (S)-3-Methyl-2-oxopentanoic acid <=> L-Isoleucine. L-Isoleucine + 2-Oxoglutarate <=> (S)-3-Methyl-2-oxopentanoic acid + L-Glutamate (R02199, EC 2.6.1.42). Catalysed by branched-chain amino acid aminotransferase: AL038_01065.

Reaction sequence 7:
1. 5-Phospho-alpha-D-ribose 1-diphosphate <=> 1-(5-Phospho-D-ribosyl)-ATP. 1-(5-Phospho-D-ribosyl)-ATP + Diphosphate <=> ATP + 5-Phospho-alpha-D-ribose 1-diphosphate (R01071, EC 2.4.2.17). Catalysed by ATP phosphoribosyltransferase: AL038_14225; ATP phosphoribosyltransferase regulatory subunit: AL038_08190.
2. 1-(5-Phospho-D-ribosyl)-ATP <=> Phosphoribosyl-AMP. 1-(5-Phospho-D-ribosyl)-ATP + H2O <=> Phosphoribosyl-AMP + Diphosphate (R04035, EC 3.6.1.31). Catalysed by phosphoribosyl-ATP pyrophosphohydrolase: AL038_06530.
3. Phosphoribosyl-AMP <=> 5-(5-Phospho-D-ribosylaminoformimino)-1-(5-phosphoribosyl)-imidazole-4-carboxamide. Phosphoribosyl-AMP + H2O <=> 5-(5-Phospho-D-ribosylaminoformimino)-1-(5-phosphoribosyl)-imidazole-4-carboxamide (R04037, EC 3.5.4.19). Catalysed by phosphoribosyl-AMP cyclohydrolase: hisI (AL038_06540).
4. 5-(5-Phospho-D-ribosylaminoformimino)-1-(5-phosphoribosyl)-imidazole-4-carboxamide <=> N-(5'-Phospho-D-1'-ribulosylformimino)-5-amino-1-(5''-phospho-D-ribosyl)-4-imidazolecarboxamide (R04640, EC 5.3.1.16). Catalysed by phosphoribosylformimino-5-aminoimidazole carboxamide ribotide isomerase: AL038_01185, hisA (AL038_06555).
5. N-(5'-Phospho-D-1'-ribulosylformimino)-5-amino-1-(5''-phospho-D-ribosyl)-4-imidazolecarboxamide <=> D-erythro-1-(Imidazol-4-yl)glycerol 3-phosphate. N-(5'-Phospho-D-1'-ribulosylformimino)-5-amino-1-(5''-phospho-D-ribosyl)-4-imidazolecarboxamide + L-Glutamine <=> D-erythro-1-(Imidazol-4-yl)glycerol 3-phosphate + 1-(5'-Phosphoribosyl)-5-amino-4-imidazolecarboxamide + L-Glutamate (R04558, EC 4.3.2.10). Catalysed by imidazole glycerol-phosphate synthase subunit HisF: hisF (AL038_06550); imidazole glycerol-phosphate synthase subunit HisH: hisH (AL038_15120).
6. D-erythro-1-(Imidazol-4-yl)glycerol 3-phosphate <=> 3-(Imidazol-4-yl)-2-oxopropyl phosphate. D-erythro-1-(Imidazol-4-yl)glycerol 3-phosphate <=> 3-(Imidazol-4-yl)-2-oxopropyl phosphate + H2O (R03457, EC 4.2.1.19). Catalysed by imidazoleglycerol-phosphate dehydratase: hisB (AL038_15115).
7. 3-(Imidazol-4-yl)-2-oxopropyl phosphate <=> L-Histidinol phosphate. L-Histidinol phosphate + 2-Oxoglutarate <=> 3-(Imidazol-4-yl)-2-oxopropyl phosphate + L-Glutamate (R03243, EC 2.6.1.9). Catalysed by histidinol-phosphate aminotransferase: AL038_11530, AL038_14300.
8. L-Histidinol phosphate <=> L-Histidinol. L-Histidinol phosphate + H2O <=> L-Histidinol + Orthophosphate (R03013, EC 3.1.3.15). Catalysed by histidinol-phosphatase: hisN (AL038_01805).
9. L-Histidinol <=> L-Histidinal. L-Histidinol + NAD+ <=> L-Histidinal + NADH + H+ (R03012, EC 1.1.1.23). Catalysed by histidinol dehydrogenase: hisD (AL038_02525).
10. L-Histidinal <=> L-Histidine. L-Histidinal + H2O + NAD+ <=> L-Histidine + NADH + H+ (R01163, EC 1.1.1.23). Catalysed by histidinol dehydrogenase: hisD.

Reaction sequence 8:
1. alpha-D-Glucose <=> alpha-D-Glucose 6-phosphate. ATP + alpha-D-Glucose <=> ADP + alpha-D-Glucose 6-phosphate (R01786, EC 2.7.1.2). Catalysed by glucokinase: AL038_03135, glk (AL038_08080).
2. alpha-D-Glucose 6-phosphate <=> D-Fructose 6-phosphate (R13199, EC 5.3.1.9). Catalysed by glucose-6-phosphate isomerase: AL038_08870.
3. D-Fructose 6-phosphate <=> D-Fructose 1,6-bisphosphate. ATP + D-Fructose 6-phosphate <=> ADP + D-Fructose 1,6-bisphosphate (R00756, EC 2.7.1.11). Catalysed by ATP-dependent phosphofructokinase / diphosphate-dependent phosphofructokinase: AL038_13745.
4. D-Fructose 1,6-bisphosphate <=> Glycerone phosphate + D-Glyceraldehyde 3-phosphate (R01068, EC 4.1.2.13). Catalysed by fructose-bisphosphate aldolase, class II: AL038_01475; fructose-bisphosphate aldolase, class I: AL038_16205.
5. Glycerone phosphate <=> D-Glyceraldehyde 3-phosphate. D-Glyceraldehyde 3-phosphate <=> Glycerone phosphate (R01015, EC 5.3.1.1). Catalysed by triosephosphate isomerase (TIM): AL038_02815.
6. D-Glyceraldehyde 3-phosphate <=> 3-Phospho-D-glyceroyl phosphate. D-Glyceraldehyde 3-phosphate + Orthophosphate + NAD+ <=> 3-Phospho-D-glyceroyl phosphate + NADH + H+ (R01061, EC 1.2.1.12). Catalysed by glyceraldehyde 3-phosphate dehydrogenase (phosphorylating): gap (AL038_02140).
7. 3-Phospho-D-glyceroyl phosphate <=> 3-Phospho-D-glycerate. ATP + 3-Phospho-D-glycerate <=> ADP + 3-Phospho-D-glyceroyl phosphate (R01512, EC 2.7.2.3). Catalysed by phosphoglycerate kinase: pgk (AL038_07965).
8. 3-Phospho-D-glycerate <=> 2-Phospho-D-glycerate. 2-Phospho-D-glycerate <=> 3-Phospho-D-glycerate (R01518, EC 5.4.2.11). Catalysed by 2,3-bisphosphoglycerate-dependent phosphoglycerate mutase: gpmA (AL038_08255); 2,3-bisphosphoglycerate-dependent phosphoglycerate mutase: AL038_06040.
9. 2-Phospho-D-glycerate <=> Phosphoenolpyruvate. 2-Phospho-D-glycerate <=> Phosphoenolpyruvate + H2O (R00658, EC 4.2.1.11). Catalysed by enolase 1/2/3: AL038_04840.
10. Phosphoenolpyruvate <=> Pyruvate. ATP + Pyruvate <=> ADP + Phosphoenolpyruvate (R00200, EC 2.7.1.40). Catalysed by pyruvate kinase: pyk (AL038_01470).

Reaction sequence 9:
1. L-Aspartate <=> 4-Phospho-L-aspartate. ATP + L-Aspartate <=> ADP + 4-Phospho-L-aspartate (R00480, EC 2.7.2.4). Catalysed by aspartate kinase: AL038_02675.
2. 4-Phospho-L-aspartate <=> L-Aspartate 4-semialdehyde. L-Aspartate 4-semialdehyde + Orthophosphate + NADP+ <=> 4-Phospho-L-aspartate + NADPH + H+ (R02291, EC 1.2.1.11). Catalysed by aspartate-semialdehyde dehydrogenase: AL038_06140.

The pathway described above: Metabolic pathways - Beggiatoa leptomitoformis
KEGG pathway blep01100
Class: Pathway map
